A KEGG organism pathway
Organism: Rhodoferax sediminis CHu59-6-5 (Prokaryotes > Bacteria > Betaproteobacteria > Rhodoferax) (part 2 of 3)
Projected from a reference pathway through KEGG orthologs, so not all of it need apply to this organism.

## Reaction sequence 15 (genes listed for only part of it)
4) (2S,4S)-4-Hydroxy-2,3,4,5-tetrahydrodipicolinate <=> 2,3,4,5-Tetrahydrodipicolinate. 2,3,4,5-Tetrahydrodipicolinate + NAD+ + H2O <=> (2S,4S)-4-Hydroxy-2,3,4,5-tetrahydrodipicolinate + NADH + H+ (R04198, EC 1.17.1.8). Catalysed by 4-hydroxy-tetrahydrodipicolinate reductase: EUB48_01025. Alternatively: 2,3,4,5-Tetrahydrodipicolinate + NADP+ + H2O <=> (2S,4S)-4-Hydroxy-2,3,4,5-tetrahydrodipicolinate + NADPH + H+ (R04199, EC 1.17.1.8). Catalysed by 4-hydroxy-tetrahydrodipicolinate reductase: EUB48_01025.
5) 2,3,4,5-Tetrahydrodipicolinate <=> LL-2,6-Diaminoheptanedioate. Reaction R07613. No gene is listed for this step.
6) LL-2,6-Diaminoheptanedioate <=> meso-2,6-Diaminoheptanedioate (R02735, EC 5.1.1.7). Catalysed by diaminopimelate epimerase: EUB48_18465.
7) meso-2,6-Diaminoheptanedioate <=> L-Lysine. meso-2,6-Diaminoheptanedioate <=> L-Lysine + CO2 (R00451, EC 4.1.1.20). Catalysed by diaminopimelate decarboxylase: lysA (EUB48_03770), EUB48_04250.

## Reaction sequence 16 (genes listed for only part of it)
1) Ammonia <=> L-Glutamine. ATP + L-Glutamate + Ammonia <=> ADP + Orthophosphate + L-Glutamine (R00253, EC 6.3.1.2). Catalysed by glutamine synthetase: glnA (EUB48_06885).
2) L-Glutamine <=> Carbamoyl phosphate. 2 ATP + L-Glutamine + HCO3- + H2O <=> 2 ADP + Orthophosphate + L-Glutamate + Carbamoyl phosphate (R00575, EC 6.3.5.5). Catalysed by carbamoyl-phosphate synthase large subunit: carB (EUB48_09320); carbamoyl-phosphate synthase small subunit: carA (EUB48_09315).
3) Carbamoyl phosphate <=> L-Citrulline. Carbamoyl phosphate + L-Ornithine <=> Orthophosphate + L-Citrulline (R01398, EC 2.1.3.3). Catalysed by ornithine carbamoyltransferase: argF (EUB48_06205).
4) L-Citrulline <=> N-(L-Arginino)succinate. ATP + L-Citrulline + L-Aspartate <=> AMP + Diphosphate + N-(L-Arginino)succinate (R01954, EC 6.3.4.5). Catalysed by argininosuccinate synthase: argG (EUB48_16845).
5) N-(L-Arginino)succinate <=> L-Arginine. N-(L-Arginino)succinate <=> Fumarate + L-Arginine (R01086, EC 4.3.2.1). Catalysed by argininosuccinate lyase: argH (EUB48_17600).
6) L-Arginine <=> CO2 + Ammonia. Reaction R13308. No gene is listed for this step.

## Reaction sequence 17 (genes listed for only part of it)
1) Dimethylallyl diphosphate + Isopentenyl diphosphate <=> Geranyl diphosphate. Dimethylallyl diphosphate + Isopentenyl diphosphate <=> Diphosphate + Geranyl diphosphate (R01658, EC 2.5.1.1). Catalysed by farnesyl diphosphate synthase: EUB48_06550.
2) Geranyl diphosphate + Isopentenyl diphosphate <=> trans,trans-Farnesyl diphosphate. Geranyl diphosphate + Isopentenyl diphosphate <=> Diphosphate + trans,trans-Farnesyl diphosphate (R02003, EC 2.5.1.10). Catalysed by farnesyl diphosphate synthase: EUB48_06550.
3) trans,trans-Farnesyl diphosphate + Isopentenyl diphosphate <=> Geranylgeranyl diphosphate. Reaction R02061. No gene is listed for this step.

## Further reactions
* 3-Oxo-OPC8-CoA <=> OPC6-CoA. OPC6-CoA + Acetyl-CoA <=> CoA + 3-Oxo-OPC8-CoA (R07891, EC 2.3.1.16). Catalysed by acetyl-CoA acyltransferase: EUB48_10475, EUB48_18740.
* 3-Oxo-OPC6-CoA <=> OPC4-CoA. OPC4-CoA + Acetyl-CoA <=> CoA + 3-Oxo-OPC6-CoA (R07895, EC 2.3.1.16). Catalysed by acetyl-CoA acyltransferase: EUB48_10475, EUB48_18740.
* 3-Oxo-OPC4-CoA <=> (+)-7-Isojasmonic acid CoA. (+)-7-Isojasmonic acid CoA + Acetyl-CoA <=> CoA + 3-Oxo-OPC4-CoA (R07899, EC 2.3.1.16). Catalysed by acetyl-CoA acyltransferase: EUB48_10475, EUB48_18740.
* Geranylgeranyl diphosphate <=> Prephytoene diphosphate. 2 Geranylgeranyl diphosphate <=> Diphosphate + Prephytoene diphosphate (R02065, EC 2.5.1.32). Catalysed by 15-cis-phytoene synthase: hpnD (EUB48_08310).
* Prephytoene diphosphate <=> 15-cis-Phytoene. Prephytoene diphosphate <=> Diphosphate + 15-cis-Phytoene (R04218, EC 2.5.1.32). Catalysed by 15-cis-phytoene synthase: hpnD.
* Acetyl-CoA <=> Acetoacetyl-CoA. 2 Acetyl-CoA <=> CoA + Acetoacetyl-CoA (R00238, EC 2.3.1.16, 2.3.1.9). Catalysed by acetyl-CoA C-acetyltransferase: EUB48_02015, EUB48_06915, EUB48_10475, EUB48_11270, EUB48_11935; acetyl-CoA acyltransferase: EUB48_10475, EUB48_18740.
* trans-Anhydromevalonate 5-phosphate <=> Isopentenyl phosphate. trans-Anhydromevalonate 5-phosphate <=> Isopentenyl phosphate + CO2 (R12895, EC 4.1.1.126). Catalysed by flavin prenyltransferase: EUB48_13240.
* 5-Methylphenazine-1-carboxylate <=> Pyocyanine. 5-Methylphenazine-1-carboxylate + NADH + Oxygen <=> Pyocyanine + NAD+ + CO2 + H2O (R11346, EC 1.14.13.218). Catalysed by 5-methylphenazine-1-carboxylate 1-monooxygenase: EUB48_12265.
* 2-Succinylbenzoyl-CoA <=> 1,4-Dihydroxy-2-naphthoyl-CoA. 2-Succinylbenzoyl-CoA <=> 1,4-Dihydroxy-2-naphthoyl-CoA + H2O (R07263, EC 4.1.3.36). Catalysed by naphthoate synthase: EUB48_15760.
* 1,4-Dihydroxy-2-naphthoyl-CoA <=> 1,4-Dihydroxy-2-naphthoate. 1,4-Dihydroxy-2-naphthoyl-CoA + H2O <=> 1,4-Dihydroxy-2-naphthoate + CoA (R07262, EC 3.1.2.28). Catalysed by 1,4-dihydroxy-2-naphthoyl-CoA hydrolase: EUB48_20990.
* 2-Phosphoglycolate <=> Glycolate. 2-Phosphoglycolate + H2O <=> Glycolate + Orthophosphate (R01334, EC 3.1.3.18). Catalysed by phosphoglycolate phosphatase: gph (EUB48_01390), EUB48_17540.
* Glycolate + Oxygen <=> Glyoxylate + Hydrogen peroxide (R00475, EC 1.1.3.15). Catalysed by glycolate dehydrogenase FAD-linked subunit: EUB48_12050, EUB48_15110; glycolate dehydrogenase FAD-binding subunit: glcE (EUB48_12045), glcE (EUB48_15105); glycolate dehydrogenase iron-sulfur subunit: glcF (EUB48_12040), glcF (EUB48_15100).
* Hydrogen peroxide <=> Oxygen. 2 Hydrogen peroxide <=> Oxygen + 2 H2O (R00009, EC 1.11.1.6). Catalysed by catalase: EUB48_07260.
* Glyoxylate + L-Glutamate <=> 2-Oxoglutarate + Glycine. Glycine + 2-Oxoglutarate <=> Glyoxylate + L-Glutamate (R00372, EC 2.6.1.44, 2.6.1.-). Catalysed by alanine-glyoxylate transaminase / serine-glyoxylate transaminase / serine-pyruvate transaminase: EUB48_09075; 2-aminoadipate transaminase: EUB48_01810, EUB48_08950.
* Glycine <=> L-Serine. 5,10-Methylenetetrahydrofolate + Glycine + H2O <=> Tetrahydrofolate + L-Serine (R00945, EC 2.1.2.1). Catalysed by glycine hydroxymethyltransferase: EUB48_07720.
* L-Serine + Glyoxylate <=> Hydroxypyruvate + Glycine (R00588, EC 2.6.1.45). Catalysed by alanine-glyoxylate transaminase / serine-glyoxylate transaminase / serine-pyruvate transaminase: EUB48_09075.
* Hydroxypyruvate <=> D-Glycerate. D-Glycerate + NAD+ <=> Hydroxypyruvate + NADH + H+ (R01388, EC 1.1.1.81). Catalysed by glyoxylate/hydroxypyruvate/2-ketogluconate reductase: EUB48_12660; glyoxylate/hydroxypyruvate reductase: EUB48_02185.
* Hydroxypyruvate <=> D-Glycerate. D-Glycerate + NADP+ <=> Hydroxypyruvate + NADPH + H+ (R01392, EC 1.1.1.79, 1.1.1.81). Catalysed by glyoxylate/hydroxypyruvate/2-ketogluconate reductase: EUB48_12660; glyoxylate/hydroxypyruvate reductase: EUB48_02185.
* Glycine <=> Ammonia. Glycine + Tetrahydrofolate + NAD+ <=> 5,10-Methylenetetrahydrofolate + Ammonia + CO2 + NADH + H+ (R01221, EC 1.4.1.27). Catalysed by glycine cleavage system P protein (glycine dehydrogenase): gcvP (EUB48_07180); dihydrolipoyl dehydrogenase: lpdA (EUB48_11475), lpdA (EUB48_11530), lpdA (EUB48_11630); glycine cleavage system H protein: gcvH (EUB48_07185).
* Demethylmenaquinol <=> Menaquinol. Demethylmenaquinol + S-Adenosyl-L-methionine <=> Menaquinol + S-Adenosyl-L-homocysteine (R09736, EC 2.1.1.163). Catalysed by demethylmenaquinone methyltransferase / 2-methoxy-6-polyprenyl-1,4-benzoquinol methylase: ubiE.
* 5-Methoxy-2-methyl-3-(all-trans-polyprenyl)benzene-1,4-diol <=> 3-Demethylubiquinol. 5-Methoxy-2-methyl-3-(all-trans-polyprenyl)benzene-1,4-diol + Reduced acceptor + Oxygen <=> 3-Demethylubiquinol + Acceptor + H2O (R12067, EC 1.14.99.60). Catalysed by 3-demethoxyubiquinol 3-hydroxylase: coq7 (EUB48_02830).
* 3,4-Dihydroxy-L-phenylalanine <=> 4,5-seco-Dopa. 3,4-Dihydroxy-L-phenylalanine + Oxygen <=> 4,5-seco-Dopa (R08836, EC 1.13.11.-). Catalysed by 4,5-DOPA dioxygenase extradiol: ygiD (EUB48_11780).
* D-Fructose 6-phosphate <=> D-Mannose 6-phosphate. D-Mannose 6-phosphate <=> D-Fructose 6-phosphate (R00772, EC 5.3.1.8). Catalysed by mannose-1-phosphate guanylyltransferase / mannose-6-phosphate isomerase: EUB48_18935.
* D-Mannose 6-phosphate <=> D-Mannose 1-phosphate (R01818, EC 5.4.2.8). Catalysed by phosphomannomutase: EUB48_14820.
* D-Mannose 1-phosphate <=> GDP-mannose. GTP + D-Mannose 1-phosphate <=> Diphosphate + GDP-mannose (R00885, EC 2.7.7.13). Catalysed by mannose-1-phosphate guanylyltransferase / mannose-6-phosphate isomerase: EUB48_18935.
* Uroporphyrinogen III <=> Precorrin 2. 2 S-Adenosyl-L-methionine + Uroporphyrinogen III <=> 2 S-Adenosyl-L-homocysteine + Precorrin 2 (R03194, EC 2.1.1.107). Catalysed by uroporphyrin-III C-methyltransferase: cobA (EUB48_14230); uroporphyrin-III C-methyltransferase: EUB48_17560.
* Anthranilate <=> Anthraniloyl-CoA. ATP + Anthranilate + CoA <=> AMP + Diphosphate + Anthraniloyl-CoA (R00982, EC 6.2.1.32). Catalysed by 2-aminobenzoate-CoA ligase: EUB48_19340.
* Anthraniloyl-CoA <=> 2-Methylquinolin-4-ol. Anthraniloyl-CoA + 2 Malonyl-CoA <=> 2-Methylquinolin-4-ol + 3 CO2 + 3 CoA (R12049, EC 2.3.1.-). Catalysed by acyl carrier protein: EUB48_01120, EUB48_04240, EUB48_17485.
* Indoleglycerol phosphate <=> Indole. Indoleglycerol phosphate <=> Indole + D-Glyceraldehyde 3-phosphate (R02340, EC 4.2.1.20). Catalysed by tryptophan synthase alpha chain: EUB48_17375; tryptophan synthase beta chain: trpB.
* L-Methionine <=> S-Adenosyl-L-methionine. Orthophosphate + Diphosphate + S-Adenosyl-L-methionine <=> ATP + L-Methionine + H2O (R00177, EC 2.5.1.6). Catalysed by S-adenosylmethionine synthetase: EUB48_03720.
* L-Serine <=> O-Acetyl-L-serine. L-Serine + Acetyl-CoA <=> O-Acetyl-L-serine + CoA (R00586, EC 2.3.1.30). Catalysed by serine O-acetyltransferase: cysE (EUB48_14270).
* (S)-beta-Tyrosyl-[pcp] <=> (S)-3-Chloro-beta-tyrosyl-[pcp]. (S)-beta-Tyrosyl-[pcp] + FADH2 + Cl- + Oxygen + H+ <=> (S)-3-Chloro-beta-tyrosyl-[pcp] + FAD + 2 H2O (R11368, EC 1.14.19.-). Catalysed by flavin reductase: EUB48_08835.
* Prephenate <=> L-Arogenate. Oxaloacetate + L-Arogenate <=> L-Aspartate + Prephenate (R01731, EC 2.6.1.57). Catalysed by aromatic-amino-acid transaminase: EUB48_11775.
* (R)-2-Aza-beta-tyrosyl-[pcp] <=> (R)-2-Aza-3-chloro-beta-tyrosyl-[pcp]. (R)-2-Aza-beta-tyrosyl-[pcp] + FADH2 + Cl- + Oxygen + H+ <=> (R)-2-Aza-3-chloro-beta-tyrosyl-[pcp] + FAD + 2 H2O (R11393, EC 1.14.19.-). Catalysed by flavin reductase: EUB48_08835.
* L-Arogenate <=> L-Phenylalanine. L-Arogenate <=> L-Phenylalanine + H2O + CO2 (R00691, EC 4.2.1.51). Catalysed by chorismate mutase / prephenate dehydratase: pheA.
* 3-Dehydroshikimate <=> 3,4-Dihydroxybenzoate. 3-Dehydroshikimate <=> 3,4-Dihydroxybenzoate + H2O (R01627, EC 4.2.1.118). Catalysed by 3-dehydroshikimate dehydratase: EUB48_11965.
* L-Glutamate + L-Cysteine => gamma-L-Glutamyl-L-cysteine. ATP + L-Glutamate + L-Cysteine <=> ADP + Orthophosphate + gamma-L-Glutamyl-L-cysteine (R00894, EC 6.3.2.2). Catalysed by glutamate---cysteine ligase: gshA (EUB48_01085), EUB48_14555.
* L-Histidine => Hercynine. L-Histidine + 3 S-Adenosyl-L-methionine + H+ <=> Hercynine + 3 S-Adenosyl-L-homocysteine (R01169, EC 2.1.1.44). Catalysed by L-histidine Nalpha-methyltransferase: egtD (EUB48_14045).
* trans,trans-Farnesyl diphosphate <=> di-trans,poly-cis-Undecaprenyl diphosphate. trans,trans-Farnesyl diphosphate + 8 Isopentenyl diphosphate <=> di-trans,poly-cis-Undecaprenyl diphosphate + 8 Diphosphate (R06447, EC 2.5.1.31). Catalysed by undecaprenyl diphosphate synthase: uppS (EUB48_09255).
* trans,trans-Farnesyl diphosphate <=> all-trans-Octaprenyl diphosphate. trans,trans-Farnesyl diphosphate + 5 Isopentenyl diphosphate <=> all-trans-Octaprenyl diphosphate + 5 Diphosphate (R09248, EC 2.5.1.90). Catalysed by octaprenyl-diphosphate synthase: EUB48_04530.
* S-Farnesyl protein <=> Protein C-terminal S-farnesyl-L-cysteine. S-Farnesyl protein + H2O <=> Protein C-terminal S-farnesyl-L-cysteine + Peptide (R09845, EC 3.4.24.84). Catalysed by STE24 endopeptidase: EUB48_06355.
* Acyl-carrier protein + Malonyl-CoA <=> Malonyl-[acyl-carrier protein]. Malonyl-CoA + Acyl-carrier protein <=> CoA + Malonyl-[acyl-carrier protein] (R01626, EC 2.3.1.39). Catalysed by [acyl-carrier-protein] S-malonyltransferase: fabD (EUB48_17495).
* Acetyl-CoA <=> Malonyl-CoA. ATP + Acetyl-CoA + HCO3- <=> ADP + Orthophosphate + Malonyl-CoA (R00742, EC 6.4.1.2). Catalysed by acetyl-CoA carboxylase, biotin carboxylase subunit: accC (EUB48_18255); acetyl-CoA carboxylase carboxyl transferase subunit alpha: EUB48_07800; acetyl-CoA carboxylase carboxyl transferase subunit beta: EUB48_17380; acetyl-CoA carboxylase biotin carboxyl carrier protein: EUB48_18260.
* Acetaldehyde <=> Acetate. Acetaldehyde + NAD+ + H2O <=> Acetate + NADH + H+ (R00710, EC 1.2.1.3). Catalysed by aldehyde dehydrogenase (NAD+): EUB48_09645, EUB48_15895; alcohol / (R,R)-butanediol / aldehyde dehydrogenase: EUB48_10555.
* Acetate <=> Acetyl-CoA. ATP + Acetate + CoA <=> AMP + Diphosphate + Acetyl-CoA (R00235, EC 6.2.1.1). Catalysed by acetyl-CoA synthetase: EUB48_04620, acs (EUB48_08395), acsA (EUB48_11590), EUB48_16880.
* Propanoyl-CoA + Acetyl-CoA <=> 2-Methylacetoacetyl-CoA. Propanoyl-CoA + Acetyl-CoA <=> CoA + 2-Methylacetoacetyl-CoA (R00927, EC 2.3.1.16). Catalysed by acetyl-CoA acyltransferase: EUB48_10475, EUB48_18740.
* Malonyl-CoA <=> Dodecanoyl-[acyl-carrier protein]. Malonyl-CoA + Acetyl-CoA <=> Dodecanoyl-[acyl-carrier protein] (R11671). Catalysed by 3-oxoacyl-[acyl-carrier protein] reductase: fabG (EUB48_01175), EUB48_05435, EUB48_08155, EUB48_09640, EUB48_14965, EUB48_16260, fabG (EUB48_17490); enoyl-[acyl-carrier protein] reductase I: fabI (EUB48_10170); [acyl-carrier-protein] S-malonyltransferase: fabD.
* 4-Hydroxybenzoyl-CoA <=> 4-Hydroxybenzoate. 4-Hydroxybenzoyl-CoA + H2O <=> 4-Hydroxybenzoate + CoA (R01301, EC 3.1.2.23). Catalysed by 4-hydroxybenzoyl-CoA thioesterase: EUB48_13075.
* Pyruvate <=> Phosphoenolpyruvate. ATP + Pyruvate + H2O <=> AMP + Phosphoenolpyruvate + Orthophosphate (R00199, EC 2.7.9.2). Catalysed by pyruvate, water dikinase: EUB48_08990, EUB48_12360.
* Pyruvate <=> Phosphoenolpyruvate. ATP + Pyruvate <=> ADP + Phosphoenolpyruvate (R00200, EC 2.7.1.40). Catalysed by pyruvate kinase: pyk (EUB48_00840), pyk (EUB48_11195).
* Pyruvate <=> Acetyl-CoA. Pyruvate + CoA + NAD+ <=> Acetyl-CoA + CO2 + NADH + H+ (R00209, EC 1.2.1.104). Catalysed by pyruvate dehydrogenase E1 component subunit alpha: pdhA (EUB48_11595); pyruvate dehydrogenase E1 component subunit beta: EUB48_11600; pyruvate dehydrogenase E1 component: aceE (EUB48_01715), aceE (EUB48_11645); dihydrolipoyl dehydrogenase: lpdA; pyruvate dehydrogenase E2 component (dihydrolipoyllysine-residue acetyltransferase): EUB48_11605, aceF (EUB48_11640).
* Pyruvate <=> Acetyl-CoA. 2 Reduced ferredoxin + Acetyl-CoA + CO2 + 2 H+ <=> 2 Oxidized ferredoxin + Pyruvate + CoA (R01196, EC 1.2.7.11). Catalysed by 2-oxoglutarate/2-oxoacid ferredoxin oxidoreductase subunit alpha: EUB48_11825; 2-oxoglutarate/2-oxoacid ferredoxin oxidoreductase subunit beta: EUB48_11820.
* Oxaloacetate <=> Phosphoenolpyruvate. GTP + Oxaloacetate <=> GDP + Phosphoenolpyruvate + CO2 (R00431, EC 4.1.1.32). Catalysed by phosphoenolpyruvate carboxykinase (GTP): EUB48_20790.
* Oxaloacetate <=> Phosphoenolpyruvate. ITP + Oxaloacetate <=> IDP + Phosphoenolpyruvate + CO2 (R00726, EC 4.1.1.32). Catalysed by phosphoenolpyruvate carboxykinase (GTP): EUB48_20790.
* 4-Coumarate <=> 4-Hydroxystyrene. 4-Coumarate <=> 4-Hydroxystyrene + CO2 (R02952, EC 4.1.1.102). Catalysed by flavin prenyltransferase: EUB48_13240.
* L-Tyrosine <=> 3-(4-Hydroxyphenyl)pyruvate. L-Tyrosine + 2-Oxoglutarate <=> 3-(4-Hydroxyphenyl)pyruvate + L-Glutamate (R00734, EC 2.6.1.57, 2.6.1.9). Catalysed by histidinol-phosphate aminotransferase: EUB48_03060, EUB48_03935, EUB48_06340; aromatic-amino-acid transaminase: EUB48_11775.
* Dimethylallyl diphosphate <=> tRNA containing 6-isopentenyladenosine. Dimethylallyl diphosphate + tRNA adenine <=> Diphosphate + tRNA containing 6-isopentenyladenosine (R01122, EC 2.5.1.75). Catalysed by tRNA dimethylallyltransferase: miaA (EUB48_13745).
* Dimethylallyl diphosphate <=> 1-Hydroxy-2-methyl-2-butenyl 4-diphosphate. Dimethylallyl diphosphate + 2 Oxidized ferredoxin + H2O <=> 1-Hydroxy-2-methyl-2-butenyl 4-diphosphate + 2 Reduced ferredoxin + 2 H+ (R08210, EC 1.17.7.4). Catalysed by 4-hydroxy-3-methylbut-2-en-1-yl diphosphate reductase: EUB48_05050.
* Menaquinone <=> Menaquinol. Menaquinone + H+ + NADH <=> Menaquinol + NAD+ (R02964, EC 1.6.5.2). Catalysed by NAD(P)H dehydrogenase (quinone): EUB48_07605.
* Phenazine-1-carboxylate <=> 1-Hydroxyphenazine. Phenazine-1-carboxylate + NADH + Oxygen + H+ <=> 1-Hydroxyphenazine + NAD+ + CO2 + H2O (R11578, EC 1.14.13.218). Catalysed by 5-methylphenazine-1-carboxylate 1-monooxygenase: EUB48_12265.
* Phylloquinol <=> Phylloquinone. Phylloquinone + NADH + H+ <=> Phylloquinol + NAD+ (R03816, EC 1.6.5.2). Catalysed by NAD(P)H dehydrogenase (quinone): EUB48_07605.
* L-Valine <=> 3-Methyl-2-oxobutanoic acid. L-Valine + Pyruvate <=> 3-Methyl-2-oxobutanoic acid + L-Alanine (R01215, EC 2.6.1.66). Catalysed by alanine-synthesizing transaminase: EUB48_12310.
* 2-Oxoglutarate <=> Succinyl-CoA. 2 Reduced ferredoxin + Succinyl-CoA + CO2 + 2 H+ <=> 2 Oxidized ferredoxin + 2-Oxoglutarate + CoA (R01197, EC 1.2.7.11, 1.2.7.3). Catalysed by 2-oxoglutarate/2-oxoacid ferredoxin oxidoreductase subunit alpha: EUB48_11825; 2-oxoglutarate/2-oxoacid ferredoxin oxidoreductase subunit beta: EUB48_11820.
* 2-Oxoglutarate <=> Succinyl-CoA. 2-Oxoglutarate + CoA + NAD+ <=> Succinyl-CoA + CO2 + NADH + H+ (R08549, EC 1.2.1.105). Catalysed by 2-oxoglutarate dehydrogenase E1 component: EUB48_11485; dihydrolipoyl dehydrogenase: lpdA; 2-oxoglutarate dehydrogenase E2 component (dihydrolipoamide succinyltransferase): odhB (EUB48_11480).
* L-Glutamate <=> 2-Oxoglutarate. 2 L-Glutamate + NADP+ <=> L-Glutamine + 2-Oxoglutarate + NADPH + H+ (R00114, EC 1.4.1.13). Catalysed by glutamate synthase (NADPH) large chain: EUB48_03860; glutamate synthase (NADPH) small chain: EUB48_03865.
* L-Glutamate <=> L-Glutamyl 5-phosphate. ATP + L-Glutamate <=> ADP + L-Glutamyl 5-phosphate (R00239, EC 2.7.2.11). Catalysed by glutamate 5-kinase: EUB48_04550.
* L-Glutamate <=> N-Acetyl-L-glutamate. Acetyl-CoA + L-Glutamate <=> CoA + N-Acetyl-L-glutamate (R00259, EC 2.3.1.1). Catalysed by glutamate N-acetyltransferase / amino-acid N-acetyltransferase: argJ (EUB48_04060); amino-acid N-acetyltransferase: EUB48_10085.
* N-Acetyl-L-glutamate <=> N-Acetyl-L-glutamate 5-phosphate. ATP + N-Acetyl-L-glutamate <=> ADP + N-Acetyl-L-glutamate 5-phosphate (R02649, EC 2.7.2.8). Catalysed by acetylglutamate kinase: argB (EUB48_18825).
* Uroporphyrinogen I <=> Coproporphyrinogen I. Uroporphyrinogen I <=> Coproporphyrinogen I + 4 CO2 (R04972, EC 4.1.1.37). Catalysed by uroporphyrinogen decarboxylase: EUB48_01670.
* Heme <=> Heme O. Heme + H2O + trans,trans-Farnesyl diphosphate <=> Heme O + Diphosphate (R07411, EC 2.5.1.141). Catalysed by heme o synthase: EUB48_17785.
* Heme O <=> Heme A. Heme O + H2O + 2 Acceptor <=> Heme A + 2 Reduced acceptor (R07412, EC 1.17.99.9). Catalysed by heme a synthase: EUB48_17790.
* Heme <=> Biliverdin-IX-delta. Heme + 3 Reduced acceptor + 3 Oxygen <=> Biliverdin-IX-delta + CO + Fe2+ + 3 Acceptor + 3 H2O (R11816, EC 1.14.99.58). Catalysed by heme oxygenase (biliverdin-IX-beta and delta-forming): EUB48_13785.
* 3-Phospho-D-glycerate <=> 3-Phospho-D-glyceroyl phosphate. ATP + 3-Phospho-D-glycerate <=> ADP + 3-Phospho-D-glyceroyl phosphate (R01512, EC 2.7.2.3). Catalysed by phosphoglycerate kinase: EUB48_00835.
* 3-Phospho-D-glycerate <=> 3-Phosphonooxypyruvate. 3-Phospho-D-glycerate + NAD+ <=> 3-Phosphonooxypyruvate + NADH + H+ (R01513, EC 1.1.1.95). Catalysed by D-3-phosphoglycerate dehydrogenase / 2-oxoglutarate reductase: EUB48_02675, EUB48_11025.
* L-Serine <=> Pyruvate. L-Serine <=> Pyruvate + Ammonia (R00220, EC 4.3.1.17, 4.3.1.19). Catalysed by L-serine dehydratase: EUB48_20115; threonine dehydratase: EUB48_01795, ilvA (EUB48_02815), EUB48_05055, EUB48_20785.
* L-Serine <=> O-Phospho-L-serine. O-Phospho-L-serine + H2O <=> L-Serine + Orthophosphate (R00582, EC 3.1.3.3). Catalysed by phosphoserine phosphatase: serB (EUB48_09135).
* O-Phospho-L-serine <=> 3-Phosphonooxypyruvate. O-Phospho-L-serine + 2-Oxoglutarate <=> 3-Phosphonooxypyruvate + L-Glutamate (R04173, EC 2.6.1.52). Catalysed by phosphoserine aminotransferase: serC (EUB48_06820).
* L-Cystathionine <=> L-Homocysteine. L-Cystathionine + H2O <=> L-Homocysteine + Ammonia + Pyruvate (R01286, EC 4.4.1.13). Catalysed by cysteine-S-conjugate beta-lyase: EUB48_11335.
* L-Homocysteine <=> L-Methionine. 5-Methyltetrahydrofolate + L-Homocysteine <=> Tetrahydrofolate + L-Methionine (R00946, EC 2.1.1.13). Catalysed by 5-methyltetrahydrofolate--homocysteine methyltransferase: metH (EUB48_20725), EUB48_20740.
* 2-(2'-Methylthio)ethylmalic acid <=> 3-(2'-Methylthio)ethylmalic acid (R08620, EC 4.2.1.170). Catalysed by 3-isopropylmalate/(R)-2-methylmalate dehydratase large subunit: leuC.
* 2-Oxo-5-methylthiopentanoic acid <=> Homomethionine. 2-Oxo-5-methylthiopentanoic acid + L-Amino acid <=> Homomethionine + 2-Oxo acid (R08622, EC 2.6.1.-). Catalysed by branched-chain amino acid aminotransferase: EUB48_20480.
* D-Glycerate <=> 2-Phospho-D-glycerate. D-Glycerate + ATP <=> 2-Phospho-D-glycerate + ADP (R08572, EC 2.7.1.165). Catalysed by glycerate 2-kinase: EUB48_11190, EUB48_11805.
* 2-Phospho-D-glycerate <=> Phosphoenolpyruvate. 2-Phospho-D-glycerate <=> Phosphoenolpyruvate + H2O (R00658, EC 4.2.1.11). Catalysed by enolase 1/2/3: EUB48_11200, EUB48_13615.
* 2-Phospho-D-glycerate <=> 3-Phospho-D-glycerate (R01518, EC 5.4.2.11). Catalysed by 2,3-bisphosphoglycerate-dependent phosphoglycerate mutase: EUB48_04820, EUB48_16405; 2,3-bisphosphoglycerate-dependent phosphoglycerate mutase: EUB48_02450, EUB48_05995.
* Ammonia <=> L-Glutamine. L-Glutamine + H2O <=> L-Glutamate + Ammonia (R00256, EC 6.3.5.5). Catalysed by carbamoyl-phosphate synthase large subunit: carB; carbamoyl-phosphate synthase small subunit: carA.
* L-Proline <=> (S)-1-Pyrroline-5-carboxylate. L-Proline + NAD+ <=> (S)-1-Pyrroline-5-carboxylate + NADH + H+ (R01248, EC 1.5.1.2). Catalysed by pyrroline-5-carboxylate reductase: EUB48_19470.
* L-Proline <=> (S)-1-Pyrroline-5-carboxylate. L-Proline + NADP+ <=> (S)-1-Pyrroline-5-carboxylate + NADPH + H+ (R01251, EC 1.5.1.2). Catalysed by pyrroline-5-carboxylate reductase: EUB48_19470.
* L-Proline <=> (S)-1-Pyrroline-5-carboxylate. L-Proline + Quinone <=> (S)-1-Pyrroline-5-carboxylate + Hydroquinone (R01253, EC 1.5.5.2). Catalysed by RHH-type transcriptional regulator, proline utilization regulon repressor / proline dehydrogenase / delta 1-pyrroline-5-carboxylate dehydrogenase: EUB48_19665.
* ATP + Glycerol <=> ADP + sn-Glycerol 3-phosphate (R00847, EC 2.7.1.30). Catalysed by glycerol kinase: glpK (EUB48_19465).
* Links D-Glyceraldehyde and D-Glycerate. D-Glyceraldehyde + NAD+ + H2O <=> D-Glycerate + NADH + H+ (R01752, EC 1.2.1.3). Catalysed by aldehyde dehydrogenase (NAD+): EUB48_09645, EUB48_15895.
* CDP-diacylglycerol <=> Phosphatidylserine. CDP-diacylglycerol + L-Serine <=> CMP + Phosphatidylserine (R01800, EC 2.7.8.8). Catalysed by CDP-diacylglycerol---serine O-phosphatidyltransferase: pssA (EUB48_09745).
* Phosphatidylserine <=> Phosphatidylethanolamine. Phosphatidylserine <=> Phosphatidylethanolamine + CO2 (R02055, EC 4.1.1.65). Catalysed by phosphatidylserine decarboxylase: psd (EUB48_19620).
* Phosphatidate <=> CDP-diacylglycerol. CTP + Phosphatidate <=> Diphosphate + CDP-diacylglycerol (R01799, EC 2.7.7.41). Catalysed by phosphatidate cytidylyltransferase: EUB48_09260.
* Phosphatidate <=> 1-Acyl-sn-glycerol 3-phosphate. Phosphatidate + CoA <=> 1-Acyl-sn-glycerol 3-phosphate + Acyl-CoA (R02241, EC 2.3.1.51). Catalysed by 1-acyl-sn-glycerol-3-phosphate acyltransferase: EUB48_01970, EUB48_18000.
* 1,2-Diacyl-sn-glycerol <=> Phosphatidate. ATP + 1,2-Diacyl-sn-glycerol <=> ADP + Phosphatidate (R02240, EC 2.7.1.107). Catalysed by diacylglycerol kinase (ATP): EUB48_09705.
* Links Triacylglycerol and 1,2-Diacyl-sn-glycerol. Triacylglycerol + CoA <=> 1,2-Diacyl-sn-glycerol + Acyl-CoA (R02251, EC 2.3.1.20). Catalysed by wax synthase / diacylglycerol O-acyltransferase: EUB48_18975, EUB48_19115.
* ADP <=> ATP. ATP + NDP <=> ADP + Nucleoside triphosphate (R00331, EC 2.7.4.6). Catalysed by nucleoside-diphosphate kinase: EUB48_11425.

This pathway is Biosynthesis of secondary metabolites - Rhodoferax sediminis CHu59-6-5.
KEGG pathway rhf01110
